One subsystem of 1496.5988.PATRIC.KEGGprot.bhi (csbl/cdifficile_diet_interactions), a genome-scale metabolic model of an organism or community that the file does not name: 9 reactions and 17 genes.
The model file names no subsystems; reactions are grouped by the subsystem or pathway that their identifiers have in BiGG, VMH, KEGG or MetaCyc, so a group may be only a fragment of its pathway.
Gene identifiers with a prefix, such as cdf:CD630_07290, appear to be sequence matches in KEGG and can belong to other species.

1. Aminomethyltransferase, EC 1.4.4.2, 1.8.1.4, 2.1.2.10
   NAD + Glycine + Tetrahydrofolate <-> NADH + NH3 + 5-10-Methylenetetrahydrofolate + CO2  (cytosol)
   Genes: cdf:CD630_07290 or cdf:CD630_16570 or cdf:CD630_07230 or cdc:CD196_1581 or cdc:CD196_0040

2. CAT, EC 1.11.1.21, 1.11.1.6
   2 H2O2 -> 2 H2O + O2  (cytosol)
   Genes: rsa:RSal33209_0845

3. Phosphoglycolate Phosphatase, Glyoxysomal, EC 3.1.3.18
   2-Phosphoglycolate + H2O -> Glycolate + Phosphate  (cytosol)
   Genes: cdf:CD630_25730 or cdf:CD630_36050

4. (S)-2-Hydroxy-Acid Oxidase, EC 1.1.3.15
   O2 + Glycolate -> H2O2 + Glyoxalate  (cytosol)
   Genes: cdf:CD630_11730 or bts:Btus_1991

5. 2-Keto-4-Hydroxyglutaric Aldolase, EC 4.1.3.16, 4.1.3.42
   4-Hydroxy-2-oxoglutarate <-> Glyoxalate + Pyruvate  (cytosol)
   Genes: cdf:CD630_36260

6. Oxalate Decarboxylase, EC 4.1.1.2
   Oxalate + H+ -> CO2 + Formate  (cytosol)
   Genes: bbar:RHAL1_03023

7. Nad+ Oxidoreductase, EC 1.17.1.9, 1.2.1.2
   NAD + Formate -> NADH + CO2  (cytosol)
   Genes: tos:Theos_1375 or soh:D1869_01445 or laqu:R2C4_16760 or colw:A3Q33_18170

8. (R)-Glycerate:NADP+ oxidoreductase, EC 1.1.1.60
   NADP + Glycerate <-> NADPH + H+ + Tartronate semialdehyde  (cytosol)
   Genes: cdc:CD196_2655

9. 2-Hydroxy-3-Oxopropionate Reductase, EC 1.1.1.60
   NAD + Glycerate <-> NADH + H+ + Tartronate semialdehyde  (cytosol)
   Genes: cdc:CD196_2655

Subsystem: Glyoxylate and dicarboxylate metabolism